Glyoxylate and dicarboxylate metabolism in an organism or community that the file does not name
Subsystem of Actinobacillus_5 (cgj-tang/MAMBO_MCMC_run), a genome-scale metabolic model of an organism or community that the file does not name. It holds 6 reactions and 7 genes.
The model file names no subsystems; reactions are grouped by the subsystem or pathway that their identifiers have in BiGG, VMH, KEGG or MetaCyc, so a group may be only a fragment of its pathway.

reaction | equation | compartment | EC | gene rule | PMID
Formate:NAD+ oxidoreductase | NAD + Formate => NADH + CO2 | cytosol_0 | 1.17.1.9, 1.2.1.2 | (kb|g.2152.peg.2053) or (kb|g.2152.peg.2151) or (kb|g.2152.peg.2016) | -
4-Hydroxy-2-oxoglutarate glyoxylate-lyase | 4-Hydroxy-2-oxoglutarate <=> Pyruvate + Glyoxalate | cytosol_0 | 4.1.3.16, 4.1.3.42 | (kb|g.2152.peg.333) and (kb|g.2152.peg.333) | -
Glycolate:NAD+ oxidoreductase | NAD + Glycolate <=> NADH + Glyoxalate + H+ | cytosol_0 | 1.1.1.26, 1.1.1.29, 1.1.99.14 | unknown gene and (kb|g.2152.peg.1907) | -
Glycolate:NADP+ oxidoreductase | NADP + Glycolate <=> NADPH + Glyoxalate + H+ | cytosol_0 | 1.1.1.26, 1.1.1.79 | unknown gene and (kb|g.2152.peg.1907) | -
hydrogen-peroxide:hydrogen-peroxide oxidoreductase | 2 H2O2 => 2 H2O + O2 | cytosol_0 | 1.11.1.21, 1.11.1.6 | kb|g.2152.peg.936 | -
2-Phosphoglycolate phosphohydrolase | H2O + 2-Phosphoglycolate => Phosphate + H+ + Glycolate | cytosol_0 | 3.1.3.18 | kb|g.2152.peg.1783 | -